One subsystem of iTSA525 (Wheaties91/ctherm_tsacch_coculture), a genome-scale metabolic model of an organism or community that the file does not name: 4 reactions and 6 genes.

- H+ + D-Glucose 1-phosphate + dTTP ⇌ Diphosphate + dTDPglucose in the cytoplasm. glucose-1-phosphatethymidylyltransferase (EC 2.7.7.24), encoded by Nucleotidyl_transferase_0624. KEGG R02328; MetaNetX MNXR99846.
- dTDPglucose → H2O + dTDP-4-dehydro-6-deoxy-D-glucose in the cytoplasm. dTDPglucose4,6-dehydratase (EC 4.2.1.46), encoded by NAD__dependent_epimerase_dehydratase_2671. KEGG R06513; MetaNetX MNXR104761.
- H+ + UTP + D-Glucose 1-phosphate ⇌ Diphosphate + UDP-glucose in the cytoplasm. UTP-glucose-1-phosphateuridylyl transferase (EC 2.7.7.9), encoded by UTP__glucose__1__phosphate_uridylyltransferase_1476 or UTP__glucose__1__phosphate_uridylyltransferase_2540. KEGG R00289; MetaNetX MNXR143121. BiGG states this is irreversible
- UDP-glucose ⇌ UDP-galactose in the cytoplasm. UDPglucose4-epimerase (EC 5.1.3.2), encoded by NAD__dependent_epimerase_dehydratase_0599 or UDP__glucose_4__epimerase. KEGG R00291; MetaNetX MNXR143428.

Genes: Nucleotidyl_transferase_0624, UTP__glucose__1__phosphate_uridylyltransferase_1476, UTP__glucose__1__phosphate_uridylyltransferase_2540, NAD__dependent_epimerase_dehydratase_2671, NAD__dependent_epimerase_dehydratase_0599, UDP__glucose_4__epimerase

Subsystem: Nucleotide Sugar Metabolism